Metabolic pathways - Chryseobacterium piperi (part 5 of 7)
KEGG pathway cpip01100
Organism: Chryseobacterium piperi (Prokaryotes > Bacteria > Bacteroidota > Chryseobacterium)
Projected from a reference pathway through KEGG orthologs, so not all of it need apply to this organism.

## Further reactions
* 5-Oxopentanoate <=> Glutarate. 5-Oxopentanoate + NAD+ + H2O <=> Glutarate + NADH + H+ (R02401, EC 1.2.1.20). Catalysed by succinate-semialdehyde dehydrogenase / glutarate-semialdehyde dehydrogenase: CJF12_16910.
* Glutaryl-CoA <=> Crotonoyl-CoA. Glutaryl-CoA + Electron-transferring flavoprotein <=> Crotonoyl-CoA + Reduced electron-transferring flavoprotein + CO2 (R02488, EC 1.3.8.6). Catalysed by glutaryl-CoA dehydrogenase: CJF12_05710, CJF12_15430.
* L-2-Aminoadipate 6-semialdehyde <=> L-2-Aminoadipate (R13037). Catalysed by L-aminoadipate-semialdehyde dehydrogenase: CJF12_05135.
* Hydroxypyruvate <=> D-Glycerate. D-Glycerate + NAD+ <=> Hydroxypyruvate + NADH + H+ (R01388, EC 1.1.1.26). Catalysed by glyoxylate reductase: CJF12_01960.
* Uridine <=> alpha-D-Ribose 1-phosphate. Uridine + Orthophosphate <=> Uracil + alpha-D-Ribose 1-phosphate (R01876, EC 2.4.2.3). Catalysed by uridine phosphorylase: CJF12_05650.
* 2-Methoxy-6-all-trans-polyprenyl-1,4-benzoquinol <=> 5-Methoxy-2-methyl-3-(all-trans-polyprenyl)benzene-1,4-diol. S-Adenosyl-L-methionine + 2-Methoxy-6-all-trans-polyprenyl-1,4-benzoquinol <=> S-Adenosyl-L-homocysteine + 5-Methoxy-2-methyl-3-(all-trans-polyprenyl)benzene-1,4-diol (R09737, EC 2.1.1.201). Catalysed by demethylmenaquinone methyltransferase / 2-methoxy-6-polyprenyl-1,4-benzoquinol methylase: CJF12_07315.
* Cob(II)yrinate a,c diamide <=> Adenosyl cobyrinate a,c diamide. 2 ATP + 2 Cob(II)yrinate a,c diamide + [Reduced NADPH---hemoprotein reductase] <=> 2 Triphosphate + 2 Adenosyl cobyrinate a,c diamide + [Oxidized NADPH---hemoprotein reductase] (R12184, EC 2.5.1.17). Catalysed by cob(I)alamin adenosyltransferase: CJF12_19290.
* 2-Hydroxy-6-ketononatrienedioate <=> 2-Hydroxy-2,4-pentadienoate. 2-Hydroxy-6-ketononatrienedioate + H2O <=> 2-Hydroxy-2,4-pentadienoate + Fumarate (R06789, EC 3.7.1.14). Catalysed by 2-hydroxy-6-oxonona-2,4-dienedioate hydrolase: CJF12_14825.
* Coproporphyrin III <=> Fe-coproporphyrin III. Fe-coproporphyrin III + 2 H+ <=> Coproporphyrin III + Fe2+ (R11329, EC 4.99.1.9). Catalysed by protoporphyrin/coproporphyrin ferrochelatase: CJF12_18175.
* L-Leucine <=> 4-Methyl-2-oxopentanoate. L-Leucine + 2-Oxoglutarate <=> 4-Methyl-2-oxopentanoate + L-Glutamate (R01090, EC 2.6.1.42). Catalysed by branched-chain amino acid aminotransferase: ilvE, CJF12_05880.
* 4-Methyl-2-oxopentanoate + Thiamin diphosphate <=> 3-Methyl-1-hydroxybutyl-ThPP + CO2 (R07601, EC 1.2.4.4). Catalysed by 2-oxoisovalerate dehydrogenase E1 component: CJF12_08000.
* 3-Methyl-1-hydroxybutyl-ThPP + Enzyme N6-(lipoyl)lysine <=> [Dihydrolipoyllysine-residue (2-methylpropanoyl)transferase] S-(3-methylbutanoyl)dihydrolipoyllysine + Thiamin diphosphate (R07602, EC 1.2.4.4). Catalysed by 2-oxoisovalerate dehydrogenase E1 component: CJF12_08000.
* 3-Methylcrotonyl-CoA <=> 3-Methylglutaconyl-CoA. ATP + 3-Methylcrotonyl-CoA + HCO3- <=> ADP + Orthophosphate + 3-Methylglutaconyl-CoA (R04138, EC 6.4.1.4). Catalysed by 3-methylcrotonyl-CoA carboxylase beta subunit: CJF12_11115.
* (S)-3-Hydroxy-3-methylglutaryl-CoA <=> Acetoacetate. (S)-3-Hydroxy-3-methylglutaryl-CoA <=> Acetyl-CoA + Acetoacetate (R01360, EC 4.1.3.4). Catalysed by hydroxymethylglutaryl-CoA lyase: CJF12_13850.
* GDP-mannose <=> GDP-L-galactose (R00889, EC 5.1.3.18). Catalysed by GDP-D-mannose 3', 5'-epimerase: CJF12_19095.
* L-Galactose <=> L-Galactono-1,4-lactone. L-Galactose + NAD+ <=> L-Galactono-1,4-lactone + NADH + H+ (R07675, EC 1.1.1.122). Catalysed by D-threo-aldose 1-dehydrogenase: CJF12_04010, CJF12_05645.
* Coenzyme M 7-mercaptoheptanoylthreonine-phosphate heterodisulfide <=> Coenzyme B + Coenzyme M. Coenzyme M 7-mercaptoheptanoylthreonine-phosphate heterodisulfide + Dihydromethanophenazine <=> Coenzyme B + Coenzyme M + Methanophenazine (R04540, EC 1.8.98.1). Catalysed by heterodisulfide reductase subunit D: CJF12_15465.
* Anthraniloyl-CoA <=> 2-Methylquinolin-4-ol. Anthraniloyl-CoA + 2 Malonyl-CoA <=> 2-Methylquinolin-4-ol + 3 CO2 + 3 CoA (R12049, EC 2.3.1.-). Catalysed by acyl carrier protein: CJF12_01490, CJF12_15820, CJF12_15940, CJF12_16935.
* Indoleglycerol phosphate <=> Indole. Indoleglycerol phosphate <=> Indole + D-Glyceraldehyde 3-phosphate (R02340, EC 4.2.1.20). Catalysed by tryptophan synthase alpha chain: CJF12_07490; tryptophan synthase beta chain: trpB.
* Acetate <=> Acetyl-CoA. ATP + Acetate + CoA <=> AMP + Diphosphate + Acetyl-CoA (R00235, EC 6.2.1.1). Catalysed by acetyl-CoA synthetase: acs (CJF12_06800).
* L-Gulonate <=> L-Gulono-1,4-lactone. L-Gulono-1,4-lactone + H2O <=> L-Gulonate (R02933, EC 3.1.1.17). Catalysed by gluconolactonase: CJF12_07810.
* 5,10-Methylenetetrahydrofolate <=> 5-Methyltetrahydrofolate. 5-Methyltetrahydrofolate + NAD+ <=> 5,10-Methylenetetrahydrofolate + NADH + H+ (R07168, EC 1.5.1.54). Catalysed by methylenetetrahydrofolate reductase (NADH): metF (CJF12_11840).
* 2-Oxo-3-hydroxy-4-phosphobutanoate <=> O-Phospho-4-hydroxy-L-threonine. O-Phospho-4-hydroxy-L-threonine + 2-Oxoglutarate <=> 2-Oxo-3-hydroxy-4-phosphobutanoate + L-Glutamate (R05085, EC 2.6.1.52). Catalysed by phosphoserine aminotransferase: CJF12_05825.
* 3-Amino-2-oxopropyl phosphate <=> Pyridoxine phosphate. 3-Amino-2-oxopropyl phosphate + 1-Deoxy-D-xylulose 5-phosphate <=> Pyridoxine phosphate + Orthophosphate + 2 H2O (R05838, EC 2.6.99.2). Catalysed by pyridoxine 5-phosphate synthase: CJF12_00455.
* Pyridoxine phosphate <=> Pyridoxal phosphate. Pyridoxine phosphate + Oxygen <=> Hydrogen peroxide + Pyridoxal phosphate (R00278, EC 1.4.3.5). Catalysed by pyridoxamine 5'-phosphate oxidase: pdxH (CJF12_18650).
* D-Glyceraldehyde 3-phosphate <=> 3-Phospho-D-glycerate. D-Glyceraldehyde 3-phosphate + NADP+ + H2O <=> 3-Phospho-D-glycerate + NADPH + H+ (R01058, EC 1.2.1.9). Catalysed by glyceraldehyde-3-phosphate dehydrogenase (NADP+): CJF12_01990.
* Thiamin monophosphate <=> Thiamine. Thiamin monophosphate + H2O <=> Thiamine + Orthophosphate (R02135, EC 3.1.3.1, 3.1.3.100). Catalysed by alkaline phosphatase: CJF12_06020, CJF12_16245; ribosome biogenesis GTPase / thiamine phosphate phosphatase: rsgA (CJF12_05935).
* Thiamine <=> Thiamin diphosphate. ATP + Thiamine <=> AMP + Thiamin diphosphate (R00619, EC 2.7.6.2). Catalysed by thiamine pyrophosphokinase: CJF12_19295.
* 2-trans,6-trans-Farnesal <=> Farnesoic acid. 2-trans,6-trans-Farnesal + NAD+ + H2O <=> Farnesoic acid + NADH + H+ (R08146, EC 1.2.1.3). Catalysed by aldehyde dehydrogenase (NAD+): CJF12_00655, CJF12_02990.
* Carbamoyl phosphate <=> N-Carbamoyl-L-aspartate. Carbamoyl phosphate + L-Aspartate <=> Orthophosphate + N-Carbamoyl-L-aspartate (R01397, EC 2.1.3.2). Catalysed by aspartate carbamoyltransferase catalytic subunit: CJF12_06710.
* N-Carbamoyl-L-aspartate <=> (S)-Dihydroorotate. (S)-Dihydroorotate + H2O <=> N-Carbamoyl-L-aspartate (R01993, EC 3.5.2.3). Catalysed by dihydroorotase: CJF12_11605.
* (S)-Dihydroorotate <=> Orotate. (S)-Dihydroorotate + Quinone <=> Orotate + Hydroquinone (R01868, EC 1.3.5.2). Catalysed by dihydroorotate dehydrogenase: CJF12_13295.
* Orotate + 5-Phospho-alpha-D-ribose 1-diphosphate <=> Orotidine 5'-phosphate. Orotidine 5'-phosphate + Diphosphate <=> Orotate + 5-Phospho-alpha-D-ribose 1-diphosphate (R01870, EC 2.4.2.10). Catalysed by uridine monophosphate synthetase: CJF12_17930.
* Orotidine 5'-phosphate <=> UMP. Orotidine 5'-phosphate <=> UMP + CO2 (R00965, EC 4.1.1.23). Catalysed by uridine monophosphate synthetase: CJF12_17930.
* L-Threonine <=> 2-Oxobutanoate. L-Threonine <=> 2-Oxobutanoate + Ammonia (R00996, EC 4.3.1.19). Catalysed by threonine dehydratase: CJF12_05400.
* (Gal)1 (GlcNAc)2 (S)1 <=> (Gal)1 (GlcNAc)1 (S)1. G13074 + H2O <=> G01391 + N-Acetyl-D-glucosamine (R07809, EC 3.2.1.52). Catalysed by hexosaminidase: CJF12_04300, CJF12_07720.
* (Gal)1 (GlcNAc)2 (S)2 <=> (Gal)1 (GlcNAc)1 (S)1. G13073 + H2O <=> G01391 + N-Acetyl-D-glucosamine 6-sulfate (R07810, EC 3.2.1.52). Catalysed by hexosaminidase: CJF12_04300, CJF12_07720.
* S-Adenosyl-L-homocysteine <=> S-Ribosyl-L-homocysteine. S-Adenosyl-L-homocysteine + H2O <=> S-Ribosyl-L-homocysteine + Adenine (R00194, EC 3.2.2.9). Catalysed by adenosylhomocysteine nucleosidase: CJF12_04475.
* 7,8-Dihydroneopterin 3'-triphosphate <=> 6-Pyruvoyltetrahydropterin. 7,8-Dihydroneopterin 3'-triphosphate <=> 6-Pyruvoyltetrahydropterin + Triphosphate (R04286, EC 4.2.3.12). Catalysed by 6-pyruvoyltetrahydropterin/6-carboxytetrahydropterin synthase: CJF12_18450.
* (2R)-3-Sulfolactate <=> 3-Sulfopyruvate. (2R)-3-Sulfolactate + NAD+ <=> 3-Sulfopyruvate + NADH + H+ (R07136, EC 1.1.1.37). Catalysed by malate dehydrogenase: CJF12_19515.
* N-Acetylornithine <=> L-Ornithine. N-Acetylornithine + H2O <=> Acetate + L-Ornithine (R00669, EC 3.5.1.16). Catalysed by acetylornithine deacetylase: CJF12_06725.
* L-Arginine <=> L-Ornithine + Urea. L-Arginine + H2O <=> L-Ornithine + Urea (R00551, EC 3.5.3.1). Catalysed by arginase: CJF12_19935.
* 5-Carboxymethyl-2-hydroxymuconate <=> 5-Carboxy-2-oxohept-3-enedioate (R04379, EC 5.3.3.10). Catalysed by 5-carboxymethyl-2-hydroxymuconate isomerase: CJF12_02580.
* D-Galacturonate <=> D-Tagaturonate (R01983, EC 5.3.1.12). Catalysed by glucuronate isomerase: CJF12_04315.
* 1-Dephospho-KDO2-lipid A <=> 1-PEtN-KDO2-lipid A. Phosphatidylethanolamine + 1-Dephospho-KDO2-lipid A <=> Diacylglycerol + 1-PEtN-KDO2-lipid A (R12202, EC 2.7.8.43). Catalysed by lipid A ethanolaminephosphotransferase: CJF12_03635.
* L-Serine <=> Pyruvate. L-Serine <=> Pyruvate + Ammonia (R00220, EC 4.3.1.17, 4.3.1.19). Catalysed by L-serine dehydratase: CJF12_08290; threonine dehydratase: CJF12_05400.
* 3-Aminopropanal <=> beta-Alanine. 3-Aminopropanal + NAD+ + H2O <=> beta-Alanine + NADH + H+ (R00904, EC 1.2.1.3). Catalysed by aldehyde dehydrogenase (NAD+): CJF12_00655, CJF12_02990.
* 8-Amino-7-(carboxyamino)nonanoate <=> Dethiobiotin. 8-Amino-7-(carboxyamino)nonanoate + ATP <=> Dethiobiotin + ADP + Orthophosphate (R12934, EC 6.3.3.3). Catalysed by dethiobiotin synthetase: bioD.
* L-Glutamate + L-Cysteine <=> gamma-L-Glutamyl-L-cysteine. ATP + L-Glutamate + L-Cysteine <=> ADP + Orthophosphate + gamma-L-Glutamyl-L-cysteine (R00894, EC 6.3.2.2). Catalysed by glutamate---cysteine ligase / carboxylate-amine ligase: CJF12_02900.
* L-Histidine <=> Hercynine. L-Histidine + 3 S-Adenosyl-L-methionine + H+ <=> Hercynine + 3 S-Adenosyl-L-homocysteine (R01169, EC 2.1.1.44). Catalysed by L-histidine Nalpha-methyltransferase: CJF12_06060.
* UDP-2-acetamido-2-deoxy-alpha-D-ribo-hex-3-uluronate <=> UDP-2-acetamido-3-amino-2,3-dideoxy-alpha-D-glucuronate. UDP-2-acetamido-2-deoxy-alpha-D-ribo-hex-3-uluronate + L-Glutamate <=> UDP-2-acetamido-3-amino-2,3-dideoxy-alpha-D-glucuronate + 2-Oxoglutarate (R10141, EC 2.6.1.98). Catalysed by UDP-2-acetamido-2-deoxy-ribo-hexuluronate aminotransferase: CJF12_06935.
* Decaprenol phosphate + UDP-N-acetyl-D-glucosamine <=> GlcNAc-pyrophosphoryldecaprenol. UDP-N-acetyl-D-glucosamine + Decaprenol phosphate <=> UMP + GlcNAc-pyrophosphoryldecaprenol (R12075, EC 2.7.8.35). Catalysed by UDP-GlcNAc:undecaprenyl-phosphate/decaprenyl-phosphate GlcNAc-1-phosphate transferase: CJF12_16035.
* gamma-L-Glutamylputrescine <=> gamma-Glutamyl-gamma-aminobutyraldehyde. gamma-L-Glutamylputrescine + H2O + Oxygen <=> gamma-Glutamyl-gamma-aminobutyraldehyde + Ammonia + Hydrogen peroxide (R07415, EC 1.4.3.-). Catalysed by gamma-glutamylputrescine oxidase: CJF12_08135.
* (S)-Malate <=> Pyruvate + CO2. (S)-Malate + NADP+ <=> Pyruvate + CO2 + NADPH + H+ (R00216, EC 1.1.1.40). Catalysed by malate dehydrogenase (oxaloacetate-decarboxylating)(NADP+): CJF12_11235.
* 1-Acyl-sn-glycerol 3-phosphate <=> Phosphatidate. Phosphatidate + CoA <=> 1-Acyl-sn-glycerol 3-phosphate + Acyl-CoA (R02241, EC 2.3.1.51). Catalysed by 1-acyl-sn-glycerol-3-phosphate acyltransferase: CJF12_11255.
* Prephenate <=> 3-(4-Hydroxyphenyl)pyruvate. Prephenate + NAD+ <=> 3-(4-Hydroxyphenyl)pyruvate + CO2 + NADH + H+ (R01728, EC 1.3.1.12). Catalysed by prephenate dehydrogenase: CJF12_08285.
* Succinate semialdehyde <=> Succinate. Succinate semialdehyde + NAD+ + H2O <=> Succinate + NADH + H+ (R00713, EC 1.2.1.16). Catalysed by succinate-semialdehyde dehydrogenase / glutarate-semialdehyde dehydrogenase: CJF12_16910.
* Succinate semialdehyde <=> Succinate. Succinate semialdehyde + NADP+ + H2O <=> Succinate + NADPH + H+ (R00714, EC 1.2.1.16, 1.2.1.79). Catalysed by succinate-semialdehyde dehydrogenase / glutarate-semialdehyde dehydrogenase: CJF12_16910.
* alpha-D-Glucose 6-phosphate <=> D-Glucose 1-phosphate. D-Glucose 1-phosphate <=> alpha-D-Glucose 6-phosphate (R00959, EC 5.4.2.2). Catalysed by phosphoglucomutase: CJF12_03375.
* L-Arogenate <=> L-Phenylalanine. L-Arogenate <=> L-Phenylalanine + H2O + CO2 (R00691, EC 4.2.1.51). Catalysed by prephenate dehydratase: CJF12_07175.
* L-Glutamate 5-semialdehyde <=> L-Glutamate. L-Glutamate 5-semialdehyde + NADP+ + H2O <=> L-Glutamate + NADPH + H+ (R13148, EC 1.2.1.88). Catalysed by 1-pyrroline-5-carboxylate dehydrogenase: pruA (CJF12_00780).
* Hexadecanoic acid <=> Palmitoyl-CoA. ATP + Hexadecanoic acid + CoA <=> AMP + Palmitoyl-CoA + Diphosphate (R01280, EC 6.2.1.3). Catalysed by long-chain-fatty-acid---CoA ligase: CJF12_00490, CJF12_07960.
* Ubiquinone + NADH + H+ => Ubiquinol + NAD+. Ubiquinone + NADH + H+ + 4 H+ <=> Ubiquinol + NAD+ + 4 H+ (R11945, EC 7.1.1.2). Catalysed by NADH-quinone oxidoreductase subunit A: CJF12_10730; NADH-quinone oxidoreductase subunit B: CJF12_10735; NADH-quinone oxidoreductase subunit C: CJF12_10740; NADH-quinone oxidoreductase subunit D: CJF12_10745; NADH-quinone oxidoreductase subunit E: CJF12_10750; NADH-quinone oxidoreductase subunit F: CJF12_10755; NADH-quinone oxidoreductase subunit G: CJF12_10765; NADH-quinone oxidoreductase subunit H: CJF12_10770; NADH-quinone oxidoreductase subunit I: CJF12_10775; NADH-quinone oxidoreductase subunit J: CJF12_10780; NADH-quinone oxidoreductase subunit K: CJF12_10785; NADH-quinone oxidoreductase subunit L: CJF12_10790; NADH-quinone oxidoreductase subunit M: CJF12_10795.
* D-Ribose 5-phosphate <=> 5-Phospho-alpha-D-ribose 1-diphosphate. ATP + D-Ribose 5-phosphate <=> AMP + 5-Phospho-alpha-D-ribose 1-diphosphate (R01049, EC 2.7.6.1). Catalysed by ribose-phosphate pyrophosphokinase: CJF12_13535.
* 2-Oxoadipate <=> Glutaryl-CoA. 2-Oxoadipate + CoA + NAD+ <=> Glutaryl-CoA + CO2 + NADH + H+ (R01933, EC 1.2.1.-). Catalysed by dihydrolipoyl dehydrogenase: lpdA; 2-oxoglutarate dehydrogenase E2 component (dihydrolipoamide succinyltransferase): CJF12_02955, CJF12_03040.
* Malonyl-[acyl-carrier protein] + Hexadecanoyl-[acp] <=> 3-Oxostearoyl-[acp]. Hexadecanoyl-[acp] + Malonyl-[acyl-carrier protein] <=> 3-Oxostearoyl-[acp] + Acyl-carrier protein + CO2 (R07762, EC 2.3.1.179, 2.3.1.41). Catalysed by 3-oxoacyl-[acyl-carrier-protein] synthase I: CJF12_15815; 3-oxoacyl-[acyl-carrier-protein] synthase II: fabF, CJF12_15935.
* 3-Oxostearoyl-[acp] <=> (3R)-3-Hydroxyoctadecanoyl-[acyl-carrier protein]. 3-Oxostearoyl-[acp] + NADPH + H+ <=> (3R)-3-Hydroxyoctadecanoyl-[acyl-carrier protein] + NADP+ (R07763, EC 1.1.1.100). Catalysed by 3-oxoacyl-[acyl-carrier protein] reductase: CJF12_03990, fabG, CJF12_15810.
* (3R)-3-Hydroxyoctadecanoyl-[acyl-carrier protein] <=> (2E)-Octadecenoyl-[acp]. (3R)-3-Hydroxyoctadecanoyl-[acyl-carrier protein] <=> (2E)-Octadecenoyl-[acp] + H2O (R07764, EC 2.3.1.-, 4.2.1.-). Catalysed by 3-hydroxyacyl-[acyl-carrier-protein] dehydratase: CJF12_15910, CJF12_15980.
* (2E)-Octadecenoyl-[acp] <=> Octadecanoyl-[acyl-carrier protein]. (2E)-Octadecenoyl-[acp] + NADH + H+ <=> Octadecanoyl-[acyl-carrier protein] + NAD+ (R07765, EC 1.3.1.9). Catalysed by enoyl-[acyl-carrier protein] reductase I: CJF12_05670; enoyl-[acyl-carrier protein] reductase II: CJF12_08535.
* CoA <=> Acyl-carrier protein. CoA + Apo-[acyl-carrier protein] <=> Adenosine 3',5'-bisphosphate + Acyl-carrier protein (R01625, EC 2.7.8.-). Catalysed by 4'-phosphopantetheinyl transferase: CJF12_08775, CJF12_18390.
* Acyl-carrier protein <=> Pantetheine 4'-phosphate. Acyl-carrier protein + H2O <=> Pantetheine 4'-phosphate + Apo-[acyl-carrier protein] (R01623, EC 3.1.4.14). Catalysed by acyl carrier protein phosphodiesterase: CJF12_17545.
* Hexadecanoyl-[acp] <=> Hexadecenoyl-[acyl-carrier protein]. Hexadecanoyl-[acp] + 2 Reduced ferredoxin + Oxygen + 2 H+ <=> Hexadecenoyl-[acyl-carrier protein] + 2 Oxidized ferredoxin + 2 H2O (R08161, EC 1.14.19.2). Catalysed by acyl-[acyl-carrier protein] desaturase: CJF12_05615.
* Acetoacetyl-CoA <=> Acetoacetate. Succinyl-CoA + Acetoacetate <=> Succinate + Acetoacetyl-CoA (R00410, EC 2.8.3.5). Catalysed by 3-oxoacid CoA-transferase subunit A: CJF12_07745; 3-oxoacid CoA-transferase subunit B: CJF12_07735.
* Acetoacetyl-CoA <=> (S)-3-Hydroxybutanoyl-CoA. (S)-3-Hydroxybutanoyl-CoA + NADP+ <=> Acetoacetyl-CoA + NADPH + H+ (R01976, EC 1.1.1.157). Catalysed by 3-hydroxybutyryl-CoA dehydrogenase: CJF12_01915, CJF12_11450.
* Propanoyl-CoA <=> 2-Methylacetoacetyl-CoA. Propanoyl-CoA + Acetyl-CoA <=> CoA + 2-Methylacetoacetyl-CoA (R00927, EC 2.3.1.16). Catalysed by acetyl-CoA acyltransferase: CJF12_05295.
* Fumarate <=> L-Aspartate. L-Aspartate <=> Fumarate + Ammonia (R00490, EC 4.3.1.1). Catalysed by aspartate ammonia-lyase: aspA (CJF12_09105).
* L-Glutamate <=> L-Glutamine. L-Glutamine + H2O <=> L-Glutamate + Ammonia (R00256, EC 3.5.1.2, 6.3.5.5). Catalysed by glutaminase: glsA (CJF12_00950); carbamoyl-phosphate synthase large subunit: CJF12_06695; carbamoyl-phosphate synthase small subunit: CJF12_06705.
* 2-Oxoglutaramate <=> 2-Oxoglutarate. 2-Oxoglutaramate + H2O <=> 2-Oxoglutarate + Ammonia (R00269, EC 3.5.1.3). Catalysed by omega-amidase: CJF12_15070.
* L-Glutamate <=> D-Glutamate (R00260, EC 5.1.1.3). Catalysed by glutamate racemase: CJF12_10890.
* 2-Oxoglutarate <=> L-Glutamate. 2 L-Glutamate + NADP+ <=> L-Glutamine + 2-Oxoglutarate + NADPH + H+ (R00114, EC 1.4.1.13). Catalysed by glutamate synthase (NADPH) large chain: CJF12_07415; glutamate synthase (NADPH) small chain: gltD.
* L-Glutamate <=> (S)-1-Pyrroline-5-carboxylate. (S)-1-Pyrroline-5-carboxylate + NAD+ + 2 H2O <=> L-Glutamate + NADH + H+ (R00707, EC 1.2.1.88). Catalysed by 1-pyrroline-5-carboxylate dehydrogenase: pruA.
* Glycine + 2-Oxoglutarate <=> Glyoxylate + L-Glutamate. Glycine + H2O + Oxygen <=> Glyoxylate + Ammonia + Hydrogen peroxide (R00366, EC 1.4.3.3). Catalysed by D-amino-acid oxidase: CJF12_08640.
* (4R)-4-Hydroxy-2-oxoglutarate <=> L-erythro-4-Hydroxyglutamate. L-erythro-4-Hydroxyglutamate + 2-Oxoglutarate <=> (4R)-4-Hydroxy-2-oxoglutarate + L-Glutamate (R05052, EC 2.6.1.1). Catalysed by aspartate aminotransferase: CJF12_03385, CJF12_05755, CJF12_18305.
* L-erythro-4-Hydroxyglutamate <=> L-1-Pyrroline-3-hydroxy-5-carboxylate. L-1-Pyrroline-3-hydroxy-5-carboxylate + NAD+ + 2 H2O <=> L-erythro-4-Hydroxyglutamate + NADH + H+ (R04444, EC 1.2.1.88). Catalysed by 1-pyrroline-5-carboxylate dehydrogenase: pruA.
* L-erythro-4-Hydroxyglutamate <=> L-1-Pyrroline-3-hydroxy-5-carboxylate. L-1-Pyrroline-3-hydroxy-5-carboxylate + NADP+ + 2 H2O <=> L-erythro-4-Hydroxyglutamate + NADPH + H+ (R04445, EC 1.2.1.88). Catalysed by 1-pyrroline-5-carboxylate dehydrogenase: pruA.
* L-erythro-4-Hydroxyglutamate <=> L-4-Hydroxyglutamate semialdehyde. L-erythro-4-Hydroxyglutamate + NADH + H+ <=> L-4-Hydroxyglutamate semialdehyde + NAD+ + H2O (R05051, EC 1.2.1.88). Catalysed by 1-pyrroline-5-carboxylate dehydrogenase: pruA.
* Glycine <=> L-2-Amino-3-oxobutanoic acid. Acetyl-CoA + Glycine <=> CoA + L-2-Amino-3-oxobutanoic acid (R00371, EC 2.3.1.29). Catalysed by glycine C-acetyltransferase: CJF12_03465, CJF12_05960, kbl (CJF12_07660).
* Glycine <=> L-Threonine. L-Threonine <=> Glycine + Acetaldehyde (R00751, EC 4.1.2.48). Catalysed by threonine aldolase: CJF12_03590.
* L-Aspartate <=> D-Aspartate (R00491, EC 5.1.1.13). Catalysed by aspartate racemase: CJF12_04480, CJF12_08830.
* Acetate <=> Acetyl adenylate. ATP + Acetate <=> Diphosphate + Acetyl adenylate (R00316, EC 6.2.1.1). Catalysed by acetyl-CoA synthetase: acs.
* Acetyl adenylate <=> Acetyl-CoA. Acetyl adenylate + CoA <=> AMP + Acetyl-CoA (R00236, EC 6.2.1.1). Catalysed by acetyl-CoA synthetase: acs.
* Acetaldehyde <=> Acetate. Acetaldehyde + NAD+ + H2O <=> Acetate + NADH + H+ (R00710, EC 1.2.1.3). Catalysed by aldehyde dehydrogenase (NAD+): CJF12_00655, CJF12_02990.
* Acetaldehyde <=> Acetate. Acetaldehyde + NADP+ + H2O <=> Acetate + NADPH + H+ (R00711, EC 1.2.1.-). Catalysed by aldehyde dehydrogenase: CJF12_19805.
* alpha-D-Ribose 1,2-cyclic phosphate 5-phosphate <=> D-Ribose 1,5-bisphosphate. alpha-D-Ribose 1,2-cyclic phosphate 5-phosphate + H2O <=> D-Ribose 1,5-bisphosphate (R10205, EC 3.1.4.55). Catalysed by phosphoribosyl 1,2-cyclic phosphate phosphodiesterase: CJF12_08380.
* Pyruvate <=> Acetyl-CoA. Pyruvate + CoA + NAD+ <=> Acetyl-CoA + CO2 + NADH + H+ (R00209, EC 1.2.1.104). Catalysed by pyruvate dehydrogenase E1 component subunit alpha: pdhA (CJF12_05490); pyruvate dehydrogenase E1 component subunit beta: CJF12_18610; dihydrolipoyl dehydrogenase: lpdA; pyruvate dehydrogenase E2 component (dihydrolipoyllysine-residue acetyltransferase): CJF12_05485.
* Pyruvate <=> L-Cysteine. L-Cysteine + H2O <=> Hydrogen sulfide + Pyruvate + Ammonia (R00782, EC 4.4.1.1, 4.4.1.13). Catalysed by cystathionine gamma-lyase: CJF12_19595; cysteine-S-conjugate beta-lyase: CJF12_06040.
* L-Cystine <=> Thiocysteine. L-Cystine + H2O <=> Pyruvate + Ammonia + Thiocysteine (R02408, EC 4.4.1.1, 4.4.1.13). Catalysed by cystathionine gamma-lyase: CJF12_19595; cysteine-S-conjugate beta-lyase: CJF12_06040.
* L-Cysteate <=> 3-Sulfopyruvate. L-Cysteate + 2-Oxoglutarate <=> 3-Sulfopyruvate + L-Glutamate (R02433, EC 2.6.1.1). Catalysed by aspartate aminotransferase: CJF12_03385, CJF12_05755, CJF12_18305.
* D-Alanine <=> D-Alanyl-D-alanine. ATP + 2 D-Alanine <=> ADP + Orthophosphate + D-Alanyl-D-alanine (R01150, EC 6.3.2.4). Catalysed by D-alanine-D-alanine ligase: CJF12_10915.
* Pyruvate <=> Mercaptopyruvate. Mercaptopyruvate + Thioredoxin <=> Hydrogen sulfide + Pyruvate + Thioredoxin disulfide (R03105, EC 2.8.1.2). Catalysed by thiosulfate/3-mercaptopyruvate sulfurtransferase: CJF12_13845.
* Pyruvate <=> Acetate. Pyruvate + Ubiquinone + H2O <=> Acetate + Ubiquinol + CO2 (R03145, EC 1.2.5.1). Catalysed by pyruvate dehydrogenase (quinone): CJF12_15115.
* 3-Sulfinylpyruvate <=> 3-Sulfino-L-alanine. 3-Sulfino-L-alanine + 2-Oxoglutarate <=> 3-Sulfinylpyruvate + L-Glutamate (R02619, EC 2.6.1.1). Catalysed by aspartate aminotransferase: CJF12_03385, CJF12_05755, CJF12_18305.
* L-Cysteine + [Enzyme]-cysteine <=> [Enzyme]-S-sulfanylcysteine. [Enzyme]-cysteine + L-Cysteine <=> [Enzyme]-S-sulfanylcysteine + L-Alanine (R07460, EC 2.8.1.7). Catalysed by cysteine desulfurase: CJF12_08905.
* Mercaptopyruvate <=> L-Cysteine. L-Cysteine + 2-Oxoglutarate <=> Mercaptopyruvate + Glutamate (R00896, EC 2.6.1.1). Catalysed by aspartate aminotransferase: CJF12_03385, CJF12_05755, CJF12_18305.
* Methylglyoxal <=> Hydroxyacetone. Methylglyoxal + NADPH + H+ <=> Hydroxyacetone + NADP+ (R02528, EC 1.1.1.-). Catalysed by NADP-dependent alcohol dehydrogenase: CJF12_06965.
* Phosphoenolpyruvate <=> Pyruvate. Nucleoside triphosphate + Pyruvate <=> NDP + Phosphoenolpyruvate (R02320, EC 2.7.1.40). Catalysed by pyruvate kinase: pyk.
* Oxaloacetate <=> L-Aspartate. L-Aspartate + H2O + Oxygen <=> Oxaloacetate + Ammonia + Hydrogen peroxide (R00357, EC 1.4.3.16). Catalysed by L-aspartate oxidase: nadB.
* Glyoxylate <=> Glycolate. Glycolate + NAD+ <=> Glyoxylate + NADH + H+ (R00717, EC 1.1.1.26). Catalysed by glyoxylate reductase: CJF12_01960.
* 2-Oxoglutarate <=> Succinyl-CoA. 2-Oxoglutarate + CoA + NAD+ <=> Succinyl-CoA + CO2 + NADH + H+ (R08549, EC 1.2.1.105). Catalysed by 2-oxoglutarate dehydrogenase E1 component: CJF12_02950; dihydrolipoyl dehydrogenase: lpdA; 2-oxoglutarate dehydrogenase E2 component (dihydrolipoamide succinyltransferase): CJF12_02955, CJF12_03040.
* D-Glutamate <=> D-Glutamine. D-Glutamine + H2O <=> D-Glutamate + Ammonia (R01579, EC 3.5.1.2). Catalysed by glutaminase: glsA.
* 2-Hydroxy-2,4-pentadienoate <=> 2-Hydroxy-6-oxonona-2,4-diene-1,9-dioate. 2-Hydroxy-2,4-pentadienoate + Succinate <=> 2-Hydroxy-6-oxonona-2,4-diene-1,9-dioate + H2O (R02603, EC 3.7.1.14). Catalysed by 2-hydroxy-6-oxonona-2,4-dienedioate hydrolase: CJF12_14825.
* (S)-3-Hydroxyisobutyrate <=> (S)-Methylmalonate semialdehyde. (S)-3-Hydroxyisobutyrate + NAD+ <=> (S)-Methylmalonate semialdehyde + NADH + H+ (R05066, EC 1.1.1.31). Catalysed by 3-hydroxyisobutyrate dehydrogenase: CJF12_04290.
* (S)-Methylmalonate semialdehyde <=> Methylmalonate. (S)-Methylmalonate semialdehyde + NAD+ + H2O <=> Methylmalonate + NADH + H+ (R03869, EC 1.2.1.3). Catalysed by aldehyde dehydrogenase (NAD+): CJF12_00655, CJF12_02990.
* D-Phenylalanine <=> Phenylpyruvate. D-Phenylalanine + H2O + Quinone <=> Phenylpyruvate + Ammonia + Hydroquinone (R01374, EC 1.4.5.1). Catalysed by D-amino-acid dehydrogenase: CJF12_03815.
* Phenylpyruvate <=> 2-Hydroxyphenylacetate. Phenylpyruvate + Oxygen <=> 2-Hydroxyphenylacetate + CO2 (R01372, EC 1.13.11.27). Catalysed by 4-hydroxyphenylpyruvate dioxygenase: hppD.
* 2,5-Dihydroxybenzoate <=> Maleylpyruvate. 2,5-Dihydroxybenzoate + Oxygen <=> Maleylpyruvate (R02656, EC 1.13.11.4). Catalysed by gentisate 1,2-dioxygenase: CJF12_16165.
* L-Phenylalanine <=> 2-Phenylacetamide. L-Phenylalanine + Oxygen <=> 2-Phenylacetamide + CO2 (R00698, EC 1.11.1.21). Catalysed by catalase-peroxidase: katG (CJF12_18365).
* Mandelonitrile <=> Prunasin. Prunasin + H2O <=> Mandelonitrile + D-Glucose (R02558, EC 3.2.1.21). Catalysed by beta-glucosidase: CJF12_01175, CJF12_01835, CJF12_05680.
* Prunasin <=> Amygdalin. Prunasin + D-Glucose <=> Amygdalin + H2O (R02985, EC 3.2.1.21). Catalysed by beta-glucosidase: CJF12_01175, CJF12_01835, CJF12_05680.
* Quercetin <=> Isoquercitrin. Isoquercitrin + H2O <=> Quercetin + beta-D-Glucose (R13065, EC 3.2.1.21). Catalysed by beta-glucosidase: CJF12_01175, CJF12_01835, CJF12_05680.
* 4-Coumaryl alcohol <=> p-Hydroxyphenyl lignin (R04007, EC 1.11.1.21). Catalysed by catalase-peroxidase: katG.
* Coniferyl alcohol <=> Guaiacyl lignin (R02596, EC 1.11.1.21). Catalysed by catalase-peroxidase: katG.
* Sinapyl alcohol <=> Syringyl lignin (R03919, EC 1.11.1.21). Catalysed by catalase-peroxidase: katG.
* Itaconate <=> Itaconyl-CoA. ATP + Itaconate + CoA <=> ADP + Orthophosphate + Itaconyl-CoA (R02404, EC 6.2.1.5). Catalysed by succinyl-CoA synthetase alpha subunit: CJF12_19190; succinyl-CoA synthetase beta subunit: CJF12_17805.
* GTP <=> Guanosine 3'-diphosphate 5'-triphosphate. ATP + GTP <=> AMP + Guanosine 3'-diphosphate 5'-triphosphate (R00429, EC 2.7.6.5). Catalysed by GTP diphosphokinase / guanosine-3',5'-bis(diphosphate) 3'-diphosphatase: CJF12_06810.
* Guanosine 3'-diphosphate 5'-triphosphate <=> Guanosine 3',5'-bis(diphosphate). Guanosine 3'-diphosphate 5'-triphosphate + H2O <=> Guanosine 3',5'-bis(diphosphate) + Orthophosphate (R03409, EC 3.6.1.11, 3.6.1.40). Catalysed by exopolyphosphatase / guanosine-5'-triphosphate,3'-diphosphate pyrophosphatase: CJF12_19400.
* Guanosine 3',5'-bis(diphosphate) <=> GDP. Guanosine 3',5'-bis(diphosphate) + H2O <=> GDP + Diphosphate (R00336, EC 3.1.7.2). Catalysed by GTP diphosphokinase / guanosine-3',5'-bis(diphosphate) 3'-diphosphatase: CJF12_06810.
* GDP <=> GTP. GTP + Pyruvate <=> GDP + Phosphoenolpyruvate (R00430, EC 2.7.1.40). Catalysed by pyruvate kinase: pyk.
* Guanine <=> GMP. GMP + Diphosphate <=> Guanine + 5-Phospho-alpha-D-ribose 1-diphosphate (R01229, EC 2.4.2.8). Catalysed by hypoxanthine phosphoribosyltransferase: CJF12_09000.
* Xanthine <=> Xanthosine 5'-phosphate. Xanthosine 5'-phosphate + Diphosphate <=> Xanthine + 5-Phospho-alpha-D-ribose 1-diphosphate (R02142, EC 2.4.2.8). Catalysed by hypoxanthine phosphoribosyltransferase: CJF12_09000.
